One subsystem of AGORA 1.03 Bacteroides sp. 1_1_6, a genome-scale metabolic model of Bacteroides sp. 1_1_6: 3 reactions and 8 genes.

- Acetyl-CoA + ATP + Bicarbonate => ADP + H+ + Malonyl-CoA + phosphate in the cytosol. Acetyl Coenzyme A Carboxylase (EC 6.4.1.2), encoded by 469586.3.peg.273 or 469586.3.peg.3069 or 469586.3.peg.4490.
- acyl carrier protein + Malonyl-CoA <=> CoA + Malonyl-[acyl-carrier protein] in the cytosol. Malonyl Coenzyme A-Acp Transacylase (EC 2.3.1.-, 2.3.1.0, 2.3.1.39), encoded by 469586.3.peg.676.
- acyl carrier protein + Acetyl-CoA <=> Acetyl-ACP + CoA in the cytosol. Acetyl Coenzyme A Acp Transacylase (EC 2.3.1.-, 2.3.1.179, 2.3.1.180), encoded by (469586.3.peg.1733 and 469586.3.peg.3908) or (469586.3.peg.1733 and 469586.3.peg.5021) or (469586.3.peg.1733 and 469586.3.peg.5165).

Genes: 469586.3.peg.273, 469586.3.peg.3069, 469586.3.peg.4490, 469586.3.peg.1733, 469586.3.peg.3908, 469586.3.peg.5021, 469586.3.peg.5165, 469586.3.peg.676

Subsystem: Fatty acid oxidation